Pentose phosphate pathway in Gardnerella vaginalis
Subsystem of 2702.177 (emmamglass/Gardnerella_Pangenome), a genome-scale metabolic model of Gardnerella vaginalis. It holds 13 reactions and 17 genes.
The model file names no subsystems; reactions are grouped by the subsystem or pathway that their identifiers have in BiGG, VMH, KEGG or MetaCyc, so a group may be only a fragment of its pathway.
Gene identifiers with a prefix, such as gva:HMPREF0424_0185, appear to be sequence matches in KEGG and can belong to other species.

- NADP + beta-D-Glucose 6-phosphate <-> NADPH + 6-phospho-D-glucono-1-5-lactone + H+ in the cytosol. 6-phosphoglucose dehydrogenase (EC 1.1.1.49), encoded by gva:HMPREF0424_0185.
- H2O + 6-phospho-D-glucono-1-5-lactone <-> 6-Phospho-D-gluconate + H+ in the cytosol. 6-Phosphogluconolactonase (EC 3.1.1.31), encoded by gva:HMPREF0424_0183.
- NADP + 6-Phospho-D-gluconate <-> NADPH + CO2 + D-Ribulose5-phosphate in the cytosol. Phosphogluconate Dehydrogenase (Decarboxylating) (EC 1.1.1.351, 1.1.1.44), encoded by snu:SPNA45_01674 or gva:HMPREF0424_0180.
- ribose-5-phosphate <-> D-Ribulose5-phosphate in the cytosol. 5-phosphoribose isomerase (EC 5.3.1.6), encoded by gva:HMPREF0424_0296.
- D-Ribulose5-phosphate <-> D-Xylulose5-phosphate in the cytosol. Erythrose-4-Phosphate Epimerase (EC 5.1.3.1), encoded by gva:HMPREF0424_0803.
- D-Xylulose5-phosphate + Phosphate -> Glyceraldehyde3-phosphate + H2O + Acetylphosphate in the cytosol. D-Xylulose 5-Phosphate D-Glyceraldehyde-3-Phosphate-Lyase (Adding Phosphate; Acetyl-Phosphate-Forming) (EC 4.1.2.22, 4.1.2.9), encoded by gva:HMPREF0424_0625.
- D-Xylulose5-phosphate + alpha-D-Ribose 5-phosphate <-> Sedoheptulose7-phosphate + Glyceraldehyde3-phosphate in the cytosol. Transketolase (EC 2.2.1.1), encoded by gva:HMPREF0424_0902 or apv:Apar_0129.
- D-Xylulose5-phosphate + D-Erythrose4-phosphate <-> Glyceraldehyde3-phosphate + 6-O-phosphonato-beta-D-fructofuranose in the cytosol. D-Fructose 6-phosphate:D-glyceraldehyde-3-phosphate glycolaldehyde transferase (EC 2.2.1.1), encoded by gva:HMPREF0424_0902 or apv:Apar_0129.
- Glyceraldehyde3-phosphate + Sedoheptulose7-phosphate <-> D-fructose-6-phosphate + D-Erythrose4-phosphate in the cytosol. Transaldolase (EC 2.2.1.2), encoded by gva:HMPREF0424_0903.
- Ribose 1-phosphate <-> alpha-D-Ribose 5-phosphate in the cytosol. Phosphoglucomutase (EC 5.4.2.2, 5.4.2.7), encoded by gva:HMPREF0424_0298 or salx:SALLE_v1c03860.
- ATP + D-Ribose <-> ADP + H+ + ribose-5-phosphate in the cytosol. Ribokinase (EC 2.7.1.15), encoded by svi:Svir_18020 or gvg:HMPREF0421_20202 or phau:PH4a_17015.
- ATP + ribose-5-phosphate <-> AMP + H+ + PRPP in the cytosol. 5-phosphoribose pyrophosphorylase (EC 2.7.6.1), encoded by gva:HMPREF0424_1175 or gva:HMPREF0424_1015.
- deoxyribose-5-phosphate + ADP + H+ <-> Thyminose + ATP in the cytosol. Deoxyribokinase (EC 2.7.1.15), encoded by svi:Svir_18020 or gvg:HMPREF0421_20202 or phau:PH4a_17015.